Metabolic pathways - Methanolobus psychrophilus (part 2 of 4)
KEGG pathway mpy01100
Organism: Methanolobus psychrophilus (Prokaryotes > Archaea > Methanobacteriota > Methanolobus)
Derived from the reference map by orthology, which does not show that the pathway is active here.

Isoleucine biosynthesis, pyruvate => 2-oxobutanoate (module M00535, complete in this genome):
2. (R)-2-Methylmalate <=> 2-Methylmaleate. (R)-2-Methylmalate <=> 2-Methylmaleate + H2O (R03896, EC 4.2.1.35). Catalysed by 3-isopropylmalate/(R)-2-methylmalate dehydratase large subunit: Mpsy_1620; 3-isopropylmalate/(R)-2-methylmalate dehydratase small subunit: leuD (Mpsy_1924).
3. 2-Methylmaleate <=> D-erythro-3-Methylmalate. 2-Methylmaleate + H2O <=> D-erythro-3-Methylmalate (R03898, EC 4.2.1.35). Catalysed by 3-isopropylmalate/(R)-2-methylmalate dehydratase large subunit: Mpsy_1620; 3-isopropylmalate/(R)-2-methylmalate dehydratase small subunit: leuD.
4. D-erythro-3-Methylmalate <=> 2-Oxobutanoate. 2-Oxobutanoate + CO2 + NADH + H+ <=> D-erythro-3-Methylmalate + NAD+ (R00994, EC 1.1.1.85). Catalysed by 3-isopropylmalate dehydrogenase: Mpsy_1925.

Leucine biosynthesis, 2-oxoisovalerate => 2-oxoisocaproate (module M00432, complete in this genome):
1. 3-Methyl-2-oxobutanoic acid + Acetyl-CoA <=> alpha-Isopropylmalate. alpha-Isopropylmalate + CoA <=> Acetyl-CoA + 3-Methyl-2-oxobutanoic acid + H2O (R01213, EC 2.3.3.13). Catalysed by 2-isopropylmalate synthase: Mpsy_1811.
2. alpha-Isopropylmalate => (2R,3S)-3-Isopropylmalate. alpha-Isopropylmalate <=> 2-Isopropylmaleate + H2O (R03968, EC 4.2.1.33). Catalysed by 3-isopropylmalate/(R)-2-methylmalate dehydratase large subunit: Mpsy_1620; 3-isopropylmalate/(R)-2-methylmalate dehydratase small subunit: leuD. Then: (2R,3S)-3-Isopropylmalate <=> 2-Isopropylmaleate + H2O (R04001, EC 4.2.1.33). Catalysed by 3-isopropylmalate/(R)-2-methylmalate dehydratase large subunit: Mpsy_1620; 3-isopropylmalate/(R)-2-methylmalate dehydratase small subunit: leuD.
3. (2R,3S)-3-Isopropylmalate <=> 4-Methyl-2-oxopentanoate. (2R,3S)-3-Isopropylmalate + NAD+ <=> (2S)-2-Isopropyl-3-oxosuccinate + NADH + H+ (R04426, EC 1.1.1.85). Catalysed by 3-isopropylmalate dehydrogenase: Mpsy_1925. Then: 4-Methyl-2-oxopentanoate + CO2 <=> (2S)-2-Isopropyl-3-oxosuccinate (R01652). Non-enzymatic.

dTDP-L-Rha biosynthesis, Glc-1P => dTDP-L-Rha (module M00793, complete in this genome):
1. D-Glucose 1-phosphate <=> dTDP-glucose. dTTP + D-Glucose 1-phosphate <=> Diphosphate + dTDP-glucose (R02328, EC 2.7.7.24). Catalysed by glucose-1-phosphate thymidylyltransferase: Mpsy_2375, Mpsy_2402, Mpsy_2690; UDP-N-acetylglucosamine diphosphorylase / glucose-1-phosphate thymidylyltransferase / UDP-N-acetylgalactosamine diphosphorylase / glucosamine-1-phosphate N-acetyltransferase / galactosamine-1-phosphate N-acetyltransferase: Mpsy_2687.
2. dTDP-glucose <=> dTDP-4-oxo-6-deoxy-D-glucose. dTDP-glucose <=> dTDP-4-oxo-6-deoxy-D-glucose + H2O (R06513, EC 4.2.1.46). Catalysed by dTDP-glucose 4,6-dehydratase: Mpsy_2374, Mpsy_2400.
3. dTDP-4-oxo-6-deoxy-D-glucose <=> dTDP-4-dehydro-beta-L-rhamnose (R06514, EC 5.1.3.13). Catalysed by dTDP-4-dehydrorhamnose 3,5-epimerase: Mpsy_2399.
4. dTDP-4-dehydro-beta-L-rhamnose <=> dTDP-L-rhamnose. dTDP-L-rhamnose + NADP+ <=> dTDP-4-dehydro-beta-L-rhamnose + NADPH + H+ (R02777, EC 1.1.1.133). Catalysed by dTDP-4-dehydrorhamnose reductase: Mpsy_2401.

Coenzyme F430 biosynthesis, sirohydrochlorin => coenzyme F430 (module M00836, complete in this genome):
1. Sirohydrochlorin <=> Nickel-sirohydrochlorin. Sirohydrochlorin + Nickel(2+) <=> Nickel-sirohydrochlorin + 2 H+ (R11626, EC 4.99.1.11). Catalysed by sirohydrochlorin cobalto/nickelchelatase: Mpsy_2755.
2. Nickel-sirohydrochlorin <=> Nickel-sirohydrochlorin a,c-diamide. Nickel-sirohydrochlorin + 2 ATP + 2 L-Glutamine + 2 H2O <=> Nickel-sirohydrochlorin a,c-diamide + 2 ADP + 2 L-Glutamate + 2 Orthophosphate (R11627, EC 6.3.5.12). Catalysed by Ni-sirohydrochlorin a,c-diamide synthase: Mpsy_0957.
3. Nickel-sirohydrochlorin a,c-diamide <=> 15,17(3)-Seco-F430-17(3)-acid. ATP + Nickel-sirohydrochlorin a,c-diamide + 3 Reduced acceptor + H2O <=> ADP + Orthophosphate + 15,17(3)-Seco-F430-17(3)-acid + 3 Acceptor (R11628, EC 6.3.3.7). Catalysed by Ni-sirohydrochlorin a,c-diamide reductive cyclase subunit CfbC: Mpsy_0958; Ni-sirohydrochlorin a,c-diamide reductive cyclase subunit CfbD: Mpsy_0959.
4. 15,17(3)-Seco-F430-17(3)-acid <=> Coenzyme F430. 15,17(3)-Seco-F430-17(3)-acid + ATP <=> Coenzyme F430 + ADP + Orthophosphate (R11629, EC 6.4.1.9). Catalysed by coenzyme F430 synthetase: Mpsy_0961.

UDP-GlcNAc biosynthesis, prokaryotes, Fru-6P => UDP-GlcNAc (module M00909, complete in this genome):
1. D-Fructose 6-phosphate <=> D-Glucosamine 6-phosphate. L-Glutamine + D-Fructose 6-phosphate <=> L-Glutamate + D-Glucosamine 6-phosphate (R00768, EC 2.6.1.16). Catalysed by glutamine---fructose-6-phosphate transaminase (isomerizing): Mpsy_2689.
2. D-Glucosamine 6-phosphate <=> alpha-D-Glucosamine 1-phosphate. alpha-D-Glucosamine 1-phosphate <=> D-Glucosamine 6-phosphate (R02060, EC 5.4.2.10). Catalysed by phosphoglucosamine mutase: Mpsy_2688.
3. alpha-D-Glucosamine 1-phosphate <=> N-Acetyl-alpha-D-glucosamine 1-phosphate. Acetyl-CoA + alpha-D-Glucosamine 1-phosphate <=> CoA + N-Acetyl-alpha-D-glucosamine 1-phosphate (R05332, EC 2.3.1.157). Catalysed by UDP-N-acetylglucosamine diphosphorylase / glucose-1-phosphate thymidylyltransferase / UDP-N-acetylgalactosamine diphosphorylase / glucosamine-1-phosphate N-acetyltransferase / galactosamine-1-phosphate N-acetyltransferase: Mpsy_2687.
4. N-Acetyl-alpha-D-glucosamine 1-phosphate <=> UDP-N-acetyl-alpha-D-glucosamine. UTP + N-Acetyl-alpha-D-glucosamine 1-phosphate <=> Diphosphate + UDP-N-acetyl-alpha-D-glucosamine (R00416, EC 2.7.7.23). Catalysed by UDP-N-acetylglucosamine diphosphorylase / glucose-1-phosphate thymidylyltransferase / UDP-N-acetylgalactosamine diphosphorylase / glucosamine-1-phosphate N-acetyltransferase / galactosamine-1-phosphate N-acetyltransferase: Mpsy_2687.

Thiamine salvage pathway, HMP/HET => TMP (module M00899, complete in this genome):
1. 5-(2-Hydroxyethyl)-4-methylthiazole <=> 4-Methyl-5-(2-phosphooxyethyl)thiazole. ATP + 5-(2-Hydroxyethyl)-4-methylthiazole <=> ADP + 4-Methyl-5-(2-phosphooxyethyl)thiazole (R04448, EC 2.7.1.50). Catalysed by hydroxyethylthiazole kinase: thiM (Mpsy_2675).
2. New starting compound: 4-Amino-5-hydroxymethyl-2-methylpyrimidine <=> 4-Amino-2-methyl-5-(phosphooxymethyl)pyrimidine. ATP + 4-Amino-5-hydroxymethyl-2-methylpyrimidine <=> ADP + 4-Amino-2-methyl-5-(phosphooxymethyl)pyrimidine (R03471, EC 2.7.1.49). Catalysed by hydroxymethylpyrimidine kinase / phosphomethylpyrimidine kinase / thiamine-phosphate diphosphorylase: Mpsy_2779.
3. 4-Amino-2-methyl-5-(phosphooxymethyl)pyrimidine <=> 4-Amino-5-hydroxymethyl-2-methylpyrimidine diphosphate. ATP + 4-Amino-2-methyl-5-(phosphooxymethyl)pyrimidine <=> ADP + 4-Amino-5-hydroxymethyl-2-methylpyrimidine diphosphate (R04509, EC 2.7.4.7). Catalysed by hydroxymethylpyrimidine kinase / phosphomethylpyrimidine kinase / thiamine-phosphate diphosphorylase: Mpsy_2779.
4. 4-Amino-5-hydroxymethyl-2-methylpyrimidine diphosphate + 4-Methyl-5-(2-phosphooxyethyl)thiazole <=> Thiamin monophosphate. 4-Amino-5-hydroxymethyl-2-methylpyrimidine diphosphate + 4-Methyl-5-(2-phosphooxyethyl)thiazole <=> Diphosphate + Thiamin monophosphate (R03223, EC 2.5.1.3). Catalysed by thiamine-phosphate pyrophosphorylase: thiE (Mpsy_2676); hydroxymethylpyrimidine kinase / phosphomethylpyrimidine kinase / thiamine-phosphate diphosphorylase: Mpsy_2779.

C10-C20 isoprenoid biosynthesis, bacteria (module M00364, complete in this genome):
1. Dimethylallyl diphosphate + Isopentenyl diphosphate <=> Geranyl diphosphate. Dimethylallyl diphosphate + Isopentenyl diphosphate <=> Diphosphate + Geranyl diphosphate (R01658, EC 2.5.1.1). Catalysed by geranylgeranyl diphosphate synthase, type I: Mpsy_0887.
2. Geranyl diphosphate + Isopentenyl diphosphate <=> trans,trans-Farnesyl diphosphate. Geranyl diphosphate + Isopentenyl diphosphate <=> Diphosphate + trans,trans-Farnesyl diphosphate (R02003, EC 2.5.1.10). Catalysed by geranylgeranyl diphosphate synthase, type I: Mpsy_0887.
3. trans,trans-Farnesyl diphosphate + Isopentenyl diphosphate <=> Geranylgeranyl diphosphate. trans,trans-Farnesyl diphosphate + Isopentenyl diphosphate <=> Diphosphate + Geranylgeranyl diphosphate (R02061, EC 2.5.1.29). Catalysed by geranylgeranyl diphosphate synthase, type I: Mpsy_0887.

Proline biosynthesis, glutamate => proline (module M00015, complete in this genome):
1. L-Glutamate <=> L-Glutamyl 5-phosphate. ATP + L-Glutamate <=> ADP + L-Glutamyl 5-phosphate (R00239, EC 2.7.2.11). Catalysed by glutamate 5-kinase: Mpsy_1152.
2. L-Glutamyl 5-phosphate <=> L-Glutamate 5-semialdehyde. L-Glutamate 5-semialdehyde + Orthophosphate + NADP+ <=> L-Glutamyl 5-phosphate + NADPH + H+ (R03313, EC 1.2.1.41). Catalysed by glutamate-5-semialdehyde dehydrogenase: proA (Mpsy_1151).
3. L-Glutamate 5-semialdehyde <=> (S)-1-Pyrroline-5-carboxylate. L-Glutamate 5-semialdehyde <=> (S)-1-Pyrroline-5-carboxylate + H2O (R03314). Non-enzymatic.
4. (S)-1-Pyrroline-5-carboxylate <=> L-Proline. L-Proline + NADP+ <=> (S)-1-Pyrroline-5-carboxylate + NADPH + H+ (R01251, EC 1.5.1.2). Catalysed by pyrroline-5-carboxylate reductase: Mpsy_2072.

Acetyl-CoA pathway, CO2 => acetyl-CoA (module M00422, complete in this genome):
1. CO2 <=> CO. CO + H2O + 2 Oxidized ferredoxin <=> CO2 + 2 Reduced ferredoxin + 2 H+ (R07157, EC 1.2.7.4). Catalysed by anaerobic carbon-monoxide dehydrogenase, CODH/ACS complex subunit alpha: Mpsy_2895; anaerobic carbon-monoxide dehydrogenase, CODH/ACS complex subunit epsilon: Mpsy_2894; anaerobic carbon-monoxide dehydrogenase catalytic subunit: Mpsy_0694.
2. CO <=> Acetyl-CoA. Reaction R09096 (Mpsy_2893, Mpsy_2891, Mpsy_2890), as in step 3 of module M00357. Alternatively: Acetyl-CoA + Tetrahydrosarcinapterin <=> CoA + 5-Methyl-H4SPT + CO (R10219). Catalysed by acetyl-CoA decarbonylase/synthase, CODH/ACS complex subunit beta: Mpsy_2893; acetyl-CoA decarbonylase/synthase, CODH/ACS complex subunit delta: Mpsy_2891; acetyl-CoA decarbonylase/synthase, CODH/ACS complex subunit gamma: Mpsy_2890.

Pentose phosphate pathway, archaea, fructose-6P => ribose-5P (module M00580, complete in this genome):
1. D-Fructose 6-phosphate <=> D-arabino-Hex-3-ulose 6-phosphate. D-arabino-Hex-3-ulose 6-phosphate <=> D-Fructose 6-phosphate (R05339, EC 5.3.1.27). Catalysed by 6-phospho-3-hexuloisomerase: Mpsy_1625; 3-hexulose-6-phosphate synthase / 6-phospho-3-hexuloisomerase: Mpsy_1396.
2. D-arabino-Hex-3-ulose 6-phosphate <=> D-Ribulose 5-phosphate. D-Ribulose 5-phosphate + Formaldehyde <=> D-arabino-Hex-3-ulose 6-phosphate (R05338, EC 4.1.2.43). Catalysed by bifunctional enzyme Fae/Hps: Mpsy_1425; 3-hexulose-6-phosphate synthase / 6-phospho-3-hexuloisomerase: Mpsy_1396.
3. D-Ribulose 5-phosphate <=> D-Ribose 5-phosphate. D-Ribose 5-phosphate <=> D-Ribulose 5-phosphate (R01056, EC 5.3.1.6). Catalysed by ribose 5-phosphate isomerase A: Mpsy_0045.

Arginine biosynthesis, ornithine => arginine (module M00844, complete in this genome):
1. Carbamoyl phosphate + L-Ornithine <=> L-Citrulline. Carbamoyl phosphate + L-Ornithine <=> Orthophosphate + L-Citrulline (R01398, EC 2.1.3.3). Catalysed by ornithine carbamoyltransferase: Mpsy_1079.
2. L-Citrulline + L-Aspartate <=> N-(L-Arginino)succinate. ATP + L-Citrulline + L-Aspartate <=> AMP + Diphosphate + N-(L-Arginino)succinate (R01954, EC 6.3.4.5). Catalysed by argininosuccinate synthase: Mpsy_2933.
3. N-(L-Arginino)succinate <=> L-Arginine + Fumarate. N-(L-Arginino)succinate <=> Fumarate + L-Arginine (R01086, EC 4.3.2.1). Catalysed by argininosuccinate lyase: Mpsy_0048.

Heme biosynthesis, archaea, siroheme => heme (module M00847, complete in this genome):
1. Siroheme <=> 12,18-Didecarboxysiroheme. Siroheme <=> 12,18-Didecarboxysiroheme + 2 CO2 (R12000, EC 4.1.1.111). Catalysed by siroheme decarboxylase: Mpsy_2493, Mpsy_2494.
2. 12,18-Didecarboxysiroheme <=> Fe-coproporphyrin III (R12001). Catalysed by Fe-coproporphyrin III synthase: Mpsy_2710.
3. Fe-coproporphyrin III <=> Heme. Fe-coproporphyrin III + 2 S-Adenosyl-L-methionine <=> Heme + 2 CO2 + 2 5'-Deoxyadenosine + 2 L-Methionine (R12002, EC 1.3.98.6). Catalysed by AdoMet-dependent heme synthase: Mpsy_2495.

GDP-Man biosynthesis, Fru-6P => GDP-Man (module M01000, complete in this genome):
1. D-Fructose 6-phosphate <=> D-Mannose 6-phosphate. D-Mannose 6-phosphate <=> D-Fructose 6-phosphate (R00772, EC 5.3.1.8). Catalysed by mannose-1-phosphate guanylyltransferase / mannose-6-phosphate isomerase: Mpsy_2376.
2. D-Mannose 6-phosphate <=> D-Mannose 1-phosphate (R01818, EC 5.4.2.8). Catalysed by phosphomannomutase / phosphoglucomutase: Mpsy_2076.
3. D-Mannose 1-phosphate <=> GDP-mannose. GTP + D-Mannose 1-phosphate <=> Diphosphate + GDP-mannose (R00885, EC 2.7.7.13). Catalysed by mannose-1-phosphate guanylyltransferase: Mpsy_2827; mannose-1-phosphate guanylyltransferase / mannose-6-phosphate isomerase: Mpsy_2376.

Cysteine biosynthesis, serine => cysteine (module M00021, complete in this genome):
1. L-Serine <=> O-Acetyl-L-serine. L-Serine + Acetyl-CoA <=> O-Acetyl-L-serine + CoA (R00586, EC 2.3.1.30). Catalysed by serine O-acetyltransferase: Mpsy_1741, Mpsy_2405.
2. O-Acetyl-L-serine + Hydrogen sulfide <=> L-Cysteine. O-Acetyl-L-serine + Hydrogen sulfide <=> L-Cysteine + Acetate (R00897, EC 2.5.1.47). Catalysed by cysteine synthase: Mpsy_1740.

UDP-GlcA/GalA biosynthesis, UDP-Glc => UDP-GlcA => UDP-GalA (module M00999, complete in this genome):
1. UDP-glucose <=> UDP-glucuronate. UDP-glucose + H2O + 2 NAD+ <=> UDP-glucuronate + 2 NADH + 2 H+ (R00286, EC 1.1.1.22). Catalysed by UDPglucose 6-dehydrogenase: Mpsy_1841.
2. UDP-glucuronate <=> UDP-D-galacturonate (R01385, EC 5.1.3.6). Catalysed by UDP-glucuronate 4-epimerase: Mpsy_2511.

UDP-ManNAcA biosynthesis, UDP-GlcNAc => UDP-ManNAcA (module M01014, complete in this genome):
1. UDP-N-acetyl-alpha-D-glucosamine <=> UDP-N-acetyl-D-mannosamine (R00420, EC 5.1.3.14). Catalysed by UDP-N-acetylglucosamine 2-epimerase (non-hydrolysing): Mpsy_0546.
2. UDP-N-acetyl-D-mannosamine <=> UDP-N-acetyl-D-mannosaminouronate. UDP-N-acetyl-D-mannosamine + 2 NAD+ + H2O <=> UDP-N-acetyl-D-mannosaminouronate + 2 NADH + 2 H+ (R03317, EC 1.1.1.336). Catalysed by UDP-N-acetyl-D-mannosaminuronic acid dehydrogenase: Mpsy_0545, Mpsy_0710.

Cobalamin biosynthesis, anaerobic, uroporphyrinogen III => sirohydrochlorin => cobyrinate a,c-diamide (module M00924, partly present):
1. Uroporphyrinogen III <=> Precorrin 2. 2 S-Adenosyl-L-methionine + Uroporphyrinogen III <=> 2 S-Adenosyl-L-homocysteine + Precorrin 2 (R03194, EC 2.1.1.107). Catalysed by uroporphyrin-III C-methyltransferase: Mpsy_2708.
2. Precorrin 2 <=> Sirohydrochlorin. Precorrin 2 + NAD+ <=> Sirohydrochlorin + NADH + H+ (R03947, EC 1.3.1.76). Catalysed by precorrin-2 dehydrogenase: Mpsy_2491.
3. Sirohydrochlorin <=> Cobalt-sirohydrochlorin. Sirohydrochlorin + Cobalt ion <=> Cobalt-sirohydrochlorin + 2 H+ (R05807, EC 4.99.1.3). Catalysed by sirohydrochlorin cobalto/nickelchelatase: Mpsy_2755.
4. Cobalt-sirohydrochlorin <=> Cobalt-factor III. Cobalt-sirohydrochlorin + S-Adenosyl-L-methionine <=> Cobalt-factor III + S-Adenosyl-L-homocysteine (R05808, EC 2.1.1.151). Catalysed by precorrin-2/cobalt-factor-2 C20-methyltransferase: Mpsy_2056.
5. Cobalt-factor III <=> Cobalt-precorrin 4. S-Adenosyl-L-methionine + Cobalt-factor III + Reduced acceptor <=> S-Adenosyl-L-homocysteine + Cobalt-precorrin 4 + Acceptor (R11580, EC 2.1.1.272). Catalysed by precorrin-3B C17-methyltransferase / cobalt-factor III methyltransferase: Mpsy_2060.
6. Cobalt-precorrin 4 <=> Cobalt-precorrin 5A. Cobalt-precorrin 4 + S-Adenosyl-L-methionine <=> Cobalt-precorrin 5A + S-Adenosyl-L-homocysteine (R05810, EC 2.1.1.271). Catalysed by precorrin-4/cobalt-precorrin-4 C11-methyltransferase: Mpsy_2057.
7. Cobalt-precorrin 5A <=> Cobalt-precorrin 5B. Cobalt-precorrin 5A + H2O <=> Cobalt-precorrin 5B + Acetaldehyde (R07772, EC 3.7.1.12). Catalysed by cobalt-precorrin 5A hydrolase: Mpsy_2058, Mpsy_2059.
8. Cobalt-precorrin 5B <=> Cobalt-precorrin 6. Cobalt-precorrin 5B + S-Adenosyl-L-methionine <=> Cobalt-precorrin 6 + S-Adenosyl-L-homocysteine (R07773, EC 2.1.1.195). Catalysed by cobalt-precorrin-5B (C1)-methyltransferase: cbiD (Mpsy_1988).
9. Cobalt-precorrin 6 <=> Cobalt-dihydro-precorrin 6. Reaction R05812. No gene is listed for this step.
10. Cobalt-dihydro-precorrin 6 <=> Cobalt-precorrin 7. Cobalt-dihydro-precorrin 6 + S-Adenosyl-L-methionine <=> Cobalt-precorrin 7 + S-Adenosyl-L-homocysteine + CO2 (R07774, EC 2.1.1.196). Catalysed by cobalt-precorrin-6B (C15)-methyltransferase: Mpsy_2055.
11. Cobalt-precorrin 7 <=> Cobalt-precorrin 8. Cobalt-precorrin 7 + S-Adenosyl-L-methionine <=> Cobalt-precorrin 8 + S-Adenosyl-L-homocysteine (R07775, EC 2.1.1.289). Catalysed by cobalt-precorrin-7 (C5)-methyltransferase: cbiE (Mpsy_1989).
12. Cobalt-precorrin 8 <=> Cobyrinate (R05814, EC 5.4.99.60). Catalysed by precorrin-8X/cobalt-precorrin-8 methylmutase: Mpsy_2061.
13. Cobyrinate <=> Cob(II)yrinate a,c diamide. Cobyrinate + 2 L-Glutamine + 2 ATP + 2 H2O <=> Cob(II)yrinate a,c diamide + 2 L-Glutamate + 2 ADP + 2 Orthophosphate (R05815, EC 6.3.5.11). Catalysed by cobyrinic acid a,c-diamide synthase: Mpsy_2334.

De novo purine biosynthesis, PRPP + glutamine => IMP (module M00048, partly present):
1. 5-Phospho-alpha-D-ribose 1-diphosphate + L-Glutamine <=> 5-Phosphoribosylamine. 5-Phosphoribosylamine + Diphosphate + L-Glutamate <=> L-Glutamine + 5-Phospho-alpha-D-ribose 1-diphosphate + H2O (R01072, EC 2.4.2.14). Catalysed by amidophosphoribosyltransferase: Mpsy_2782.
2. 5-Phosphoribosylamine <=> 5'-Phosphoribosylglycinamide. ATP + 5-Phosphoribosylamine + Glycine <=> ADP + Orthophosphate + 5'-Phosphoribosylglycinamide (R04144, EC 6.3.4.13). Catalysed by phosphoribosylamine---glycine ligase: Mpsy_1080.
3. 5'-Phosphoribosylglycinamide <=> 5'-Phosphoribosyl-N-formylglycinamide. 10-Formyltetrahydrofolate + 5'-Phosphoribosylglycinamide <=> Tetrahydrofolate + 5'-Phosphoribosyl-N-formylglycinamide (R04325, EC 2.1.2.2). Catalysed by phosphoribosylglycinamide formyltransferase 1: Mpsy_1821.
4. 5'-Phosphoribosyl-N-formylglycinamide <=> 2-(Formamido)-N1-(5'-phosphoribosyl)acetamidine. ATP + 5'-Phosphoribosyl-N-formylglycinamide + L-Glutamine + H2O <=> ADP + Orthophosphate + 2-(Formamido)-N1-(5'-phosphoribosyl)acetamidine + L-Glutamate (R04463, EC 6.3.5.3). Catalysed by phosphoribosylformylglycinamidine synthase subunit PurS: Mpsy_0419; phosphoribosylformylglycinamidine synthase subunit PurQ / glutaminase: Mpsy_0418; phosphoribosylformylglycinamidine synthase subunit PurL: Mpsy_2004.
5. 2-(Formamido)-N1-(5'-phosphoribosyl)acetamidine <=> Aminoimidazole ribotide. ATP + 2-(Formamido)-N1-(5'-phosphoribosyl)acetamidine <=> ADP + Orthophosphate + Aminoimidazole ribotide (R04208, EC 6.3.3.1). Catalysed by phosphoribosylformylglycinamidine cyclo-ligase: Mpsy_2179.
6. Aminoimidazole ribotide <=> 5-Carboxyamino-1-(5-phospho-D-ribosyl)imidazole. Reaction R07404. No gene is listed for this step.
7. 5-Carboxyamino-1-(5-phospho-D-ribosyl)imidazole <=> 1-(5-Phospho-D-ribosyl)-5-amino-4-imidazolecarboxylate (R07405, EC 5.4.99.18). Catalysed by 5-(carboxyamino)imidazole ribonucleotide mutase: Mpsy_2766.
8. 1-(5-Phospho-D-ribosyl)-5-amino-4-imidazolecarboxylate <=> 1-(5'-Phosphoribosyl)-5-amino-4-(N-succinocarboxamide)-imidazole. ATP + 1-(5-Phospho-D-ribosyl)-5-amino-4-imidazolecarboxylate + L-Aspartate <=> ADP + Orthophosphate + 1-(5'-Phosphoribosyl)-5-amino-4-(N-succinocarboxamide)-imidazole (R04591, EC 6.3.2.6). Catalysed by phosphoribosylaminoimidazole-succinocarboxamide synthase: Mpsy_2014.
9. 1-(5'-Phosphoribosyl)-5-amino-4-(N-succinocarboxamide)-imidazole <=> 1-(5'-Phosphoribosyl)-5-amino-4-imidazolecarboxamide. 1-(5'-Phosphoribosyl)-5-amino-4-(N-succinocarboxamide)-imidazole <=> Fumarate + 1-(5'-Phosphoribosyl)-5-amino-4-imidazolecarboxamide (R04559, EC 4.3.2.2). Catalysed by adenylosuccinate lyase: Mpsy_1056.
10. 1-(5'-Phosphoribosyl)-5-amino-4-imidazolecarboxamide <=> 1-(5'-Phosphoribosyl)-5-formamido-4-imidazolecarboxamide. 10-Formyltetrahydrofolate + 1-(5'-Phosphoribosyl)-5-amino-4-imidazolecarboxamide <=> Tetrahydrofolate + 1-(5'-Phosphoribosyl)-5-formamido-4-imidazolecarboxamide (R04560, EC 2.1.2.3). Catalysed by phosphoribosylaminoimidazolecarboxamide formyltransferase / IMP cyclohydrolase: purH (Mpsy_1634). Alternatively: Formate + ATP + 1-(5'-Phosphoribosyl)-5-amino-4-imidazolecarboxamide <=> ADP + Orthophosphate + 1-(5'-Phosphoribosyl)-5-formamido-4-imidazolecarboxamide (R06975, EC 6.3.4.23). Catalysed by 5-formaminoimidazole-4-carboxamide-1-(beta)-D-ribofuranosyl 5'-monophosphate synthetase: purP (Mpsy_0967), Mpsy_1916.
11. 1-(5'-Phosphoribosyl)-5-formamido-4-imidazolecarboxamide <=> IMP. IMP + H2O <=> 1-(5'-Phosphoribosyl)-5-formamido-4-imidazolecarboxamide (R01127, EC 3.5.4.10). Catalysed by phosphoribosylaminoimidazolecarboxamide formyltransferase / IMP cyclohydrolase: purH.

Histidine biosynthesis, PRPP => histidine (module M00026, partly present):
1. 5-Phospho-alpha-D-ribose 1-diphosphate <=> 1-(5-Phospho-D-ribosyl)-ATP. 1-(5-Phospho-D-ribosyl)-ATP + Diphosphate <=> ATP + 5-Phospho-alpha-D-ribose 1-diphosphate (R01071, EC 2.4.2.17). Catalysed by ATP phosphoribosyltransferase: hisG (Mpsy_0336), Mpsy_1892.
2. 1-(5-Phospho-D-ribosyl)-ATP <=> Phosphoribosyl-AMP. 1-(5-Phospho-D-ribosyl)-ATP + H2O <=> Phosphoribosyl-AMP + Diphosphate (R04035, EC 3.6.1.31). Catalysed by phosphoribosyl-ATP pyrophosphohydrolase: Mpsy_1621.
3. Phosphoribosyl-AMP <=> 5-(5-Phospho-D-ribosylaminoformimino)-1-(5-phosphoribosyl)-imidazole-4-carboxamide. Phosphoribosyl-AMP + H2O <=> 5-(5-Phospho-D-ribosylaminoformimino)-1-(5-phosphoribosyl)-imidazole-4-carboxamide (R04037, EC 3.5.4.19). Catalysed by phosphoribosyl-AMP cyclohydrolase: Mpsy_1858.
4. 5-(5-Phospho-D-ribosylaminoformimino)-1-(5-phosphoribosyl)-imidazole-4-carboxamide <=> N-(5'-Phospho-D-1'-ribulosylformimino)-5-amino-1-(5''-phospho-D-ribosyl)-4-imidazolecarboxamide (R04640, EC 5.3.1.16). Catalysed by phosphoribosylformimino-5-aminoimidazole carboxamide ribotide isomerase: Mpsy_1295, Mpsy_1891.
5. N-(5'-Phospho-D-1'-ribulosylformimino)-5-amino-1-(5''-phospho-D-ribosyl)-4-imidazolecarboxamide <=> D-erythro-1-(Imidazol-4-yl)glycerol 3-phosphate. N-(5'-Phospho-D-1'-ribulosylformimino)-5-amino-1-(5''-phospho-D-ribosyl)-4-imidazolecarboxamide + L-Glutamine <=> D-erythro-1-(Imidazol-4-yl)glycerol 3-phosphate + 1-(5'-Phosphoribosyl)-5-amino-4-imidazolecarboxamide + L-Glutamate (R04558, EC 4.3.2.10). Catalysed by imidazole glycerol-phosphate synthase subunit HisF: Mpsy_1595; imidazole glycerol-phosphate synthase subunit HisH: hisH (Mpsy_1832).
6. D-erythro-1-(Imidazol-4-yl)glycerol 3-phosphate <=> 3-(Imidazol-4-yl)-2-oxopropyl phosphate. D-erythro-1-(Imidazol-4-yl)glycerol 3-phosphate <=> 3-(Imidazol-4-yl)-2-oxopropyl phosphate + H2O (R03457, EC 4.2.1.19). Catalysed by imidazoleglycerol-phosphate dehydratase: hisB (Mpsy_1890).
7. 3-(Imidazol-4-yl)-2-oxopropyl phosphate <=> L-Histidinol phosphate. L-Histidinol phosphate + 2-Oxoglutarate <=> 3-(Imidazol-4-yl)-2-oxopropyl phosphate + L-Glutamate (R03243, EC 2.6.1.9). Catalysed by histidinol-phosphate aminotransferase: Mpsy_2325.
8. L-Histidinol phosphate <=> L-Histidinol. Reaction R03013. No gene is listed for this step.
9. L-Histidinol <=> L-Histidinal. L-Histidinol + NAD+ <=> L-Histidinal + NADH + H+ (R03012, EC 1.1.1.23). Catalysed by histidinol dehydrogenase: hisD (Mpsy_2705).
10. L-Histidinal <=> L-Histidine. L-Histidinal + H2O + NAD+ <=> L-Histidine + NADH + H+ (R01163, EC 1.1.1.23). Catalysed by histidinol dehydrogenase: hisD.

Reductive citrate cycle (Arnon-Buchanan cycle) (module M00173, partly present):
1. Acetyl-CoA <=> Pyruvate. 2 Reduced ferredoxin + Acetyl-CoA + CO2 + 2 H+ <=> 2 Oxidized ferredoxin + Pyruvate + CoA (R01196, EC 1.2.7.1, 1.2.7.11). Catalysed by pyruvate ferredoxin oxidoreductase alpha subunit: Mpsy_1765; pyruvate ferredoxin oxidoreductase beta subunit: Mpsy_1764; pyruvate ferredoxin oxidoreductase delta subunit: Mpsy_1766; pyruvate ferredoxin oxidoreductase gamma subunit: Mpsy_1767; 2-oxoglutarate/2-oxoacid ferredoxin oxidoreductase subunit alpha: Mpsy_2769; 2-oxoglutarate/2-oxoacid ferredoxin oxidoreductase subunit beta: Mpsy_2770.
2. Pyruvate <=> Phosphoenolpyruvate. ATP + Pyruvate + H2O <=> AMP + Phosphoenolpyruvate + Orthophosphate (R00199, EC 2.7.9.2). Catalysed by pyruvate, water dikinase: Mpsy_0943, Mpsy_1544. Alternatively: ATP + Pyruvate + Orthophosphate <=> AMP + Phosphoenolpyruvate + Diphosphate (R00206, EC 2.7.9.1). Catalysed by pyruvate, orthophosphate dikinase: Mpsy_0888.
3. Phosphoenolpyruvate <=> Oxaloacetate. Reaction R00345. No gene is listed for this step.
- Alternative to steps 2-3: Pyruvate <=> Oxaloacetate. ATP + Pyruvate + HCO3- <=> ADP + Orthophosphate + Oxaloacetate (R00344, EC 6.4.1.1). Catalysed by pyruvate carboxylase subunit A: Mpsy_0927; pyruvate carboxylase subunit B: Mpsy_0926.
4. Oxaloacetate <=> (S)-Malate. (S)-Malate + NAD+ <=> Oxaloacetate + NADH + H+ (R00342, EC 1.1.1.37). Catalysed by malate dehydrogenase: Mpsy_2157.
5. (S)-Malate <=> Fumarate. (S)-Malate <=> Fumarate + H2O (R01082, EC 4.2.1.2). Catalysed by fumarate hydratase subunit alpha: Mpsy_0837; fumarate hydratase subunit beta: Mpsy_0838.
6. Fumarate <=> Succinate. Reaction R02164 or R00402. No gene is listed for this step.
7. Succinate <=> Succinyl-CoA. Reaction R00405. No gene is listed for this step.
8. Succinyl-CoA <=> 2-Oxoglutarate. 2 Reduced ferredoxin + Succinyl-CoA + CO2 + 2 H+ <=> 2 Oxidized ferredoxin + 2-Oxoglutarate + CoA (R01197, EC 1.2.7.11, 1.2.7.3). Catalysed by 2-oxoglutarate/2-oxoacid ferredoxin oxidoreductase subunit alpha: Mpsy_2769; 2-oxoglutarate/2-oxoacid ferredoxin oxidoreductase subunit beta: Mpsy_2770.
9. 2-Oxoglutarate <=> Isocitrate. Reaction R00267. No gene is listed for this step.
10. Isocitrate <=> cis-Aconitate. Reaction R01900 (Mpsy_0128), as in step 2 of module M00010.
11. cis-Aconitate <=> Citrate. Reaction R01325 (Mpsy_0128), as in step 2 of module M00010.
12. Citrate <=> (3S)-Citryl-CoA. Reaction R01322. No gene is listed for this step.
13. (3S)-Citryl-CoA <=> Oxaloacetate + Acetyl-CoA. Reaction R00354. No gene is listed for this step.

Reductive pentose phosphate cycle (Calvin cycle) (module M00165, partly present):
1. CO2 + D-Ribulose 1,5-bisphosphate <=> 3-Phospho-D-glycerate. D-Ribulose 1,5-bisphosphate + CO2 + H2O <=> 2 3-Phospho-D-glycerate (R00024, EC 4.1.1.39). Catalysed by ribulose-bisphosphate carboxylase large chain: Mpsy_0328.
2. 3-Phospho-D-glycerate <=> 3-Phospho-D-glyceroyl phosphate. Reaction R01512 (Mpsy_1179), as in step 7 of module M00001.
3. 3-Phospho-D-glyceroyl phosphate <=> D-Glyceraldehyde 3-phosphate. Reaction R01061 (Mpsy_2902), as in step 6 of module M00001. Alternatively: Reaction R01063 (Mpsy_2902), as in step 6 of module M00001.
4. D-Glyceraldehyde 3-phosphate <=> Glycerone phosphate. Reaction R01015 (Mpsy_1424), as in step 5 of module M00001.
5. D-Glyceraldehyde 3-phosphate + Glycerone phosphate <=> D-Fructose 1,6-bisphosphate. Reaction R01068 (Mpsy_1203, Mpsy_1418, Mpsy_1446), as in step 4 of module M00001.
6. D-Fructose 1,6-bisphosphate <=> D-Fructose 6-phosphate. D-Fructose 1,6-bisphosphate + H2O <=> D-Fructose 6-phosphate + Orthophosphate (R00762, EC 3.1.3.11). Catalysed by fructose-1,6-bisphosphatase II: Mpsy_1189.
7. D-Fructose 6-phosphate + D-Glyceraldehyde 3-phosphate <=> D-Erythrose 4-phosphate + D-Xylulose 5-phosphate. Reaction R01067. No gene is listed for this step.
8. D-Erythrose 4-phosphate + Glycerone phosphate <=> Sedoheptulose 1,7-bisphosphate. Reaction R01829. No gene is listed for this step.
9. From the product of step 7: D-Erythrose 4-phosphate + D-Fructose 6-phosphate <=> Sedoheptulose 7-phosphate + D-Glyceraldehyde 3-phosphate. Reaction R08575. No gene is listed for this step.
10. From the product of step 8: Sedoheptulose 1,7-bisphosphate <=> Sedoheptulose 7-phosphate. Reaction R01845. No gene is listed for this step.
11. Sedoheptulose 7-phosphate + D-Glyceraldehyde 3-phosphate <=> D-Ribose 5-phosphate + D-Xylulose 5-phosphate. Reaction R01641. No gene is listed for this step.
12. D-Ribose 5-phosphate <=> D-Ribulose 5-phosphate. Reaction R01056 (Mpsy_0045), as in step 3 of module M00580.
13. From the product of step 11: D-Xylulose 5-phosphate <=> D-Ribulose 5-phosphate. Reaction R01529. No gene is listed for this step.
14. D-Ribulose 5-phosphate <=> D-Ribulose 1,5-bisphosphate. Reaction R01523. No gene is listed for this step.

Lysine biosynthesis, DAP aminotransferase pathway, aspartate => lysine (module M00527, partly present):
1. L-Aspartate <=> 4-Phospho-L-aspartate. ATP + L-Aspartate <=> ADP + 4-Phospho-L-aspartate (R00480, EC 2.7.2.4). Catalysed by aspartate kinase: Mpsy_2178.
2. 4-Phospho-L-aspartate <=> L-Aspartate 4-semialdehyde. L-Aspartate 4-semialdehyde + Orthophosphate + NADP+ <=> 4-Phospho-L-aspartate + NADPH + H+ (R02291, EC 1.2.1.11). Catalysed by aspartate-semialdehyde dehydrogenase: Mpsy_1929.
3. L-Aspartate 4-semialdehyde <=> (2S,4S)-4-Hydroxy-2,3,4,5-tetrahydrodipicolinate. L-Aspartate 4-semialdehyde + Pyruvate <=> (2S,4S)-4-Hydroxy-2,3,4,5-tetrahydrodipicolinate + H2O (R10147, EC 4.3.3.7). Catalysed by 4-hydroxy-tetrahydrodipicolinate synthase: Mpsy_1400.
4. (2S,4S)-4-Hydroxy-2,3,4,5-tetrahydrodipicolinate <=> 2,3,4,5-Tetrahydrodipicolinate. 2,3,4,5-Tetrahydrodipicolinate + NAD+ + H2O <=> (2S,4S)-4-Hydroxy-2,3,4,5-tetrahydrodipicolinate + NADH + H+ (R04198, EC 1.17.1.8). Catalysed by 4-hydroxy-tetrahydrodipicolinate reductase: Mpsy_1399. Alternatively: 2,3,4,5-Tetrahydrodipicolinate + NADP+ + H2O <=> (2S,4S)-4-Hydroxy-2,3,4,5-tetrahydrodipicolinate + NADPH + H+ (R04199, EC 1.17.1.8). Catalysed by 4-hydroxy-tetrahydrodipicolinate reductase: Mpsy_1399.
5. 2,3,4,5-Tetrahydrodipicolinate <=> LL-2,6-Diaminoheptanedioate. LL-2,6-Diaminoheptanedioate + 2-Oxoglutarate <=> 2,3,4,5-Tetrahydrodipicolinate + L-Glutamate + H2O (R07613, EC 2.6.1.83). Catalysed by LL-diaminopimelate aminotransferase: Mpsy_0364.
6. LL-2,6-Diaminoheptanedioate <=> meso-2,6-Diaminoheptanedioate. Reaction R02735. No gene is listed for this step.
7. meso-2,6-Diaminoheptanedioate <=> L-Lysine. meso-2,6-Diaminoheptanedioate <=> L-Lysine + CO2 (R00451, EC 4.1.1.20). Catalysed by diaminopimelate decarboxylase: Mpsy_0076.

Siroheme biosynthesis, glutamyl-tRNA => siroheme (module M00846, partly present):
1. L-Glutamyl-tRNA(Glu) <=> (S)-4-Amino-5-oxopentanoate. L-Glutamyl-tRNA(Glu) + NADPH + H+ <=> (S)-4-Amino-5-oxopentanoate + tRNA(Glu) + NADP+ (R04109, EC 1.2.1.70). Catalysed by glutamyl-tRNA reductase: hemA (Mpsy_2490).
2. (S)-4-Amino-5-oxopentanoate <=> 5-Aminolevulinate. 5-Aminolevulinate <=> (S)-4-Amino-5-oxopentanoate (R02272, EC 5.4.3.8). Catalysed by glutamate-1-semialdehyde 2,1-aminomutase: Mpsy_2488.
3. 5-Aminolevulinate <=> Porphobilinogen. 2 5-Aminolevulinate <=> Porphobilinogen + 2 H2O (R00036, EC 4.2.1.24). Catalysed by porphobilinogen synthase: Mpsy_2489.
4. Porphobilinogen <=> Hydroxymethylbilane. 4 Porphobilinogen + H2O <=> Hydroxymethylbilane + 4 Ammonia (R00084, EC 2.5.1.61). Catalysed by hydroxymethylbilane synthase: Mpsy_2487.
5. Hydroxymethylbilane <=> Uroporphyrinogen III. Hydroxymethylbilane <=> Uroporphyrinogen III + H2O (R03165, EC 4.2.1.75). Catalysed by uroporphyrinogen-III synthase: Mpsy_2535, hemD (Mpsy_2709).
6. Uroporphyrinogen III <=> Precorrin 2. Reaction R03194 (Mpsy_2708), as in step 1 of module M00924.
7. Precorrin 2 <=> Sirohydrochlorin. Reaction R03947 (Mpsy_2491), as in step 2 of module M00924.
8. Sirohydrochlorin <=> Siroheme. Reaction R02864. No gene is listed for this step.

Cobalamin biosynthesis, aerobic, uroporphyrinogen III => precorrin 2 => cobyrinate a,c-diamide (module M00925, partly present):
1. Uroporphyrinogen III <=> Precorrin 2. Reaction R03194 (Mpsy_2708), as in step 1 of module M00924.
2. Precorrin 2 <=> Precorrin 3A. S-Adenosyl-L-methionine + Precorrin 2 <=> S-Adenosyl-L-homocysteine + Precorrin 3A + H+ (R03948, EC 2.1.1.130). Catalysed by precorrin-2/cobalt-factor-2 C20-methyltransferase: Mpsy_2056.
3. Precorrin 3A <=> Precorrin 3B. Reaction R05217. No gene is listed for this step.
4. Precorrin 3B <=> Precorrin 4. S-Adenosyl-L-methionine + Precorrin 3B <=> S-Adenosyl-L-homocysteine + Precorrin 4 (R05180, EC 2.1.1.131). Catalysed by precorrin-3B C17-methyltransferase / cobalt-factor III methyltransferase: Mpsy_2060.
5. Precorrin 4 <=> Precorrin 5. S-Adenosyl-L-methionine + Precorrin 4 <=> S-Adenosyl-L-homocysteine + Precorrin 5 (R05181, EC 2.1.1.133). Catalysed by precorrin-4/cobalt-precorrin-4 C11-methyltransferase: Mpsy_2057.
6. Precorrin 5 <=> Precorrin 6X. Reaction R05219. No gene is listed for this step.
7. Precorrin 6X <=> Precorrin 6Y. Reaction R05150. No gene is listed for this step.
8. Precorrin 6Y <=> Precorrin 8X. Reaction R05149. No gene is listed for this step.
9. Precorrin 8X <=> Hydrogenobyrinate (R05177, EC 5.4.99.61). Catalysed by precorrin-8X/cobalt-precorrin-8 methylmutase: Mpsy_2061.
10. Hydrogenobyrinate <=> Hydrogenobyrinate a,c diamide. Hydrogenobyrinate + 2 L-Glutamine + 2 ATP + 2 H2O <=> Hydrogenobyrinate a,c diamide + 2 Orthophosphate + 2 L-Glutamate + 2 ADP (R05224, EC 6.3.5.9). Catalysed by cobyrinic acid a,c-diamide synthase: Mpsy_2334.
11. Hydrogenobyrinate a,c diamide <=> Cob(II)yrinate a,c diamide. Hydrogenobyrinate a,c diamide + Cobalt ion + ATP + H2O <=> Cob(II)yrinate a,c diamide + Orthophosphate + ADP + H+ (R05227, EC 6.6.1.2). Catalysed by cobaltochelatase CobN: cobN (Mpsy_0980), Mpsy_0981.

NAD biosynthesis, aspartate => quinolinate => NAD (module M00115, partly present):
1. L-Aspartate <=> Iminoaspartate. L-Aspartate + NAD+ <=> Iminoaspartate + NADH + H+ (R07410, EC 1.4.1.21). Catalysed by aspartate dehydrogenase: Mpsy_1281. Alternatively: L-Aspartate + NADP+ <=> Iminoaspartate + NADPH + H+ (R07407, EC 1.4.1.21). Catalysed by aspartate dehydrogenase: Mpsy_1281.
2. Iminoaspartate <=> Quinolinate. Quinolinate + 2 H2O + Orthophosphate <=> Iminoaspartate + Glycerone phosphate (R04292, EC 2.5.1.72). Catalysed by quinolinate synthase: Mpsy_1017, Mpsy_1282.
3. Quinolinate <=> Nicotinate D-ribonucleotide. Nicotinate D-ribonucleotide + Diphosphate + CO2 <=> Quinolinate + 5-Phospho-alpha-D-ribose 1-diphosphate (R03348, EC 2.4.2.19). Catalysed by nicotinate-nucleotide pyrophosphorylase (carboxylating): nadC (Mpsy_1280).
4. Nicotinate D-ribonucleotide <=> Deamino-NAD+. ATP + Nicotinate D-ribonucleotide <=> Diphosphate + Deamino-NAD+ (R03005, EC 2.7.7.1). Catalysed by nicotinamide-nucleotide adenylyltransferase: Mpsy_2037.
5. Deamino-NAD+ <=> NAD+. ATP + Deamino-NAD+ + Ammonia <=> AMP + Diphosphate + NAD+ (R00189, EC 6.3.1.5). Catalysed by NAD+ synthase: Mpsy_1824.

Methionine biosynthesis, aspartate => homoserine => methionine (module M00017, partly present):
1. L-Aspartate <=> 4-Phospho-L-aspartate. Reaction R00480 (Mpsy_2178), as in step 1 of module M00527.
2. 4-Phospho-L-aspartate <=> L-Aspartate 4-semialdehyde. Reaction R02291 (Mpsy_1929), as in step 2 of module M00527.
